Two-component system - Mesorhizobium sp. AaZ16
KEGG pathway meaa02020
Organism: Mesorhizobium sp. AaZ16 (Prokaryotes > Bacteria > Alphaproteobacteria > Mesorhizobium)
Genes are placed on KEGG's reference pathway by orthology. The organism may not use every step.
Class: Environmental Information Processing > Signal transduction

Interactions and regulation (reference wiring, genes placed by orthology)
- Potassium cation is linked to ACG873_18230 [envZ] (relation type not given).
- ACG873_18230 [envZ] activates ACG873_18225 [ompR] by phosphorylation.
- Potassium cation activates ACG873_10120 [kdpD].
- ACG873_10120 [kdpD] activates ACG873_10115 [kdpE] by phosphorylation.
- ACG873_10115 [kdpE] induces expression of kdpA, kdpB and kdpC.
- ACG873_27995 [tctE] activates ACG873_28000 [tctD] by phosphorylation.
- ACG873_28000 [tctD] induces expression of ACG873_09315 [tctA]/ACG873_28020 [tctA], ACG873_14005 [tctB]/ACG873_24850 [tctB]/ACG873_28015 [tctB] and ACG873_14000 [tctC]/ACG873_24860 [tctC]/ACG873_28010 [tctC].
- ACG873_26585 [glnD] activates ACG873_09735 [glnB].
- ACG873_09735 [glnB] activates ACG873_10815 [glnL].
- ACG873_10815 [glnL] activates ntrC by phosphorylation.
- ntrC induces expression of glnA group (glnA, ACG873_09725 [glnA], ACG873_10265 [glnA], ACG873_19460 [glnA], ACG873_19795 [glnA], ACG873_30595 [glnA]).
- Nitrogen is linked to ACG873_10815 [glnL] and ACG873_10825 [ntrY] (relation type not given).
- ACG873_10825 [ntrY] activates ACG873_10830 [ntrX] by phosphorylation.
- Succinate/(S)-Malate/L-Aspartate is linked to ACG873_13965 [dctB]/ACG873_31380 [dctB] (relation type not given).
- ACG873_13965 [dctB]/ACG873_31380 [dctB] activates ACG873_13970 [dctD]/ACG873_31385 [dctD] by phosphorylation.
- ACG873_13970 [dctD]/ACG873_31385 [dctD] induces expression of ACG873_31375 [dctA].
- ACG873_24350 [chvG] activates ACG873_24345 [chvI] by phosphorylation.
- ACG873_05825 [divJ] activates ACG873_11490 [pleD] and ACG873_11495 [divK] by phosphorylation.
- ACG873_11495 [divK] activates ACG873_02675 [pleC]/ACG873_06175 [pleC]/ACG873_12855 [pleC].
- ACG873_11495 [divK] indirectly inhibits cckA.
- cckA activates chpT by phosphorylation.
- chpT inhibits cpdR by phosphorylation.
- chpT activates ctrA by phosphorylation.
- ACG873_02675 [pleC]/ACG873_06175 [pleC]/ACG873_12855 [pleC] activates ACG873_11490 [pleD] by phosphorylation.
- ACG873_11490 [pleD] is linked to 3',5'-Cyclic diGMP (relation type not given).
- ACG873_26640 [regB] activates ACG873_26635 [regA] by phosphorylation.
- ACG873_26635 [regA] induces expression of ACG873_04595 [CYC]/ACG873_04710 [CYC]/ACG873_28555 [CYC], petA, ACG873_18370 [CYTB], ACG873_18365 [CYC1], ccoN, ccoO, ACG873_03930 [ccoQ], ccoP and ACG873_27800 [cydB].

Genes
- phoB (ACG873_21465): (GenBank) phosphate regulon transcriptional regulator PhoB [K07657]
- ACG873_23125: alkaline phosphatase D family protein [K01113; EC 3.1.3.1]
- ACG873_21490: PstS family phosphate ABC transporter substrate-binding protein [K02040]
- pstS (ACG873_26020): (GenBank) phosphate ABC transporter substrate-binding protein PstS [K02040]
- ACG873_18230: ATP-binding protein [K07638; EC 2.7.13.3]
- ACG873_18225: response regulator [K07659]
- ACG873_06150: Do family serine endopeptidase [K04771; EC 3.4.21.107]
- ACG873_15415: DegQ family serine endoprotease [K04771; EC 3.4.21.107]
- ACG873_16690: Do family serine endopeptidase [K04771; EC 3.4.21.107]
- ACG873_18935: flagellin [K02406]
- ACG873_18940: flagellin [K02406]
- motA (ACG873_18860): (GenBank) flagellar motor stator protein MotA [K02556]
- ACG873_10120: DUF4118 domain-containing protein [K07646; EC 2.7.13.3]
- ACG873_10115: response regulator [K07667]
- kdpA (ACG873_10145): (GenBank) potassium-transporting ATPase subunit KdpA [K01546]
- kdpB (ACG873_10135): (GenBank) potassium-transporting ATPase subunit KdpB [K01547; EC 7.2.2.6]
- kdpC (ACG873_10130): (GenBank) potassium-transporting ATPase subunit KdpC [K01548]
- ACG873_27995: sensor histidine kinase [K07649; EC 2.7.13.3]
- ACG873_28000: response regulator [K07774]
- ACG873_09315: tripartite tricarboxylate transporter permease [K07793]
- ACG873_28020: tripartite tricarboxylate transporter permease [K07793]
- ACG873_14005: tripartite tricarboxylate transporter TctB family protein [K07794]
- ACG873_24850: tripartite tricarboxylate transporter TctB family protein [K07794]
- ACG873_28015: tripartite tricarboxylate transporter TctB family protein [K07794]
- ACG873_14000: tripartite tricarboxylate transporter substrate-binding protein [K07795]
- ACG873_24860: Bug family tripartite tricarboxylate transporter substrate binding protein [K07795]
- ACG873_28010: Bug family tripartite tricarboxylate transporter substrate binding protein [K07795]
- ACG873_08685: COX15/CtaA family protein [K02259; EC 1.17.99.9]
- dnaA (ACG873_28110): (GenBank) chromosomal replication initiator protein DnaA [K02313]
- ACG873_24350: stimulus-sensing domain-containing protein [K14980; EC 2.7.13.3]
- ACG873_24345: response regulator transcription factor [K14981]
- ACG873_09550: HpcH/HpaI aldolase/citrate lyase family protein [K01644; EC 4.1.3.34]
- ACG873_23975: HpcH/HpaI aldolase/citrate lyase family protein [K01644; EC 4.1.3.34]
- ACG873_04730: triphosphoribosyl-dephospho-CoA synthase [K05966; EC 2.4.2.52]
- ACG873_16825: response regulator [K07689]
- ACG873_27300: fatty acid desaturase [K10255; EC 1.14.19.23, 1.14.19.45]
- ACG873_01870: Flp family type IVb pilin [K02651]
- ACG873_01875: Flp family type IVb pilin [K02651]
- ACG873_06665: Flp family type IVb pilin [K02651]
- ACG873_20385: Flp family type IVb pilin [K02651]
- ACG873_28150: Flp family type IVb pilin [K02651]
- cpaB (ACG873_01865): (GenBank) Flp pilus assembly protein CpaB [K02279]
- cpaB (ACG873_26900): (GenBank) Flp pilus assembly protein CpaB [K02279]
- cpaB (ACG873_28160): (GenBank) Flp pilus assembly protein CpaB [K02279]
- ACG873_02860: type II and III secretion system protein family protein [K02280]
- ACG873_10455: type II and III secretion system protein family protein [K02280]
- ACG873_26905: type II and III secretion system protein family protein [K02280]
- ACG873_28165: type II and III secretion system protein family protein [K02280]
- ACG873_01730: pilus assembly protein [K02282]
- ACG873_01815: CpaE family protein [K02282]
- ACG873_26915: CpaE family protein [K02282]
- ACG873_28175: CpaE family protein [K02282]
- ACG873_26920: CpaF family protein [K02283; EC 7.4.2.8]
- ACG873_28180: CpaF family protein [K02283; EC 7.4.2.8]
- ACG873_26925: type II secretion system F family protein [K12510]
- ACG873_28185: type II secretion system F family protein [K12510]
- ACG873_26930: type II secretion system F family protein [K12511]
- ACG873_28190: type II secretion system F family protein [K12511]
- ACG873_26585: [protein-PII] uridylyltransferase [K00990; EC 2.7.7.59]
- ACG873_09735: P-II family nitrogen regulator [K04751]
- ACG873_10815: nitrogen regulation protein NR(II) [K07708; EC 2.7.13.3]
- ntrC (ACG873_10820): (GenBank) nitrogen regulation protein NR(I) [K07712]
- ACG873_09725: glutamine synthetase beta-grasp domain-containing protein [K01915; EC 6.3.1.2]
- glnA (ACG873_09730): (GenBank) type I glutamate--ammonia ligase [K01915; EC 6.3.1.2]
- ACG873_10265: glutamine synthetase [K01915; EC 6.3.1.2]
- ACG873_19460: glutamine synthetase family protein [K01915; EC 6.3.1.2]
- ACG873_19795: glutamine synthetase family protein [K01915; EC 6.3.1.2]
- ACG873_30595: glutamine synthetase family protein [K01915; EC 6.3.1.2]
- ACG873_10825: ATP-binding protein [K13598; EC 2.7.13.3]
- ACG873_10830: sigma-54-dependent transcriptional regulator [K13599]
- ACG873_05685: acetyl-CoA acetyltransferase [K00626; EC 2.3.1.9]
- ACG873_07950: thiolase family protein [K00626; EC 2.3.1.9]
- ACG873_22170: acetyl-CoA C-acetyltransferase [K00626; EC 2.3.1.9]
- ACG873_29525: acetyl-CoA C-acetyltransferase [K00626; EC 2.3.1.9]
- ACG873_13965: ATP-binding protein [K10125; EC 2.7.13.3]
- ACG873_31380: ATP-binding protein [K10125; EC 2.7.13.3]
- ACG873_13970: sigma-54-dependent transcriptional regulator [K10126]
- ACG873_31385: sigma-54-dependent transcriptional regulator [K10126]
- ACG873_31375: dicarboxylate/amino acid:cation symporter [K11103]
- ACG873_31085: hydrogenase small subunit [K06282; EC 1.12.99.6]
- ACG873_31090: nickel-dependent hydrogenase large subunit [K06281; EC 1.12.99.6]
- cybH (ACG873_31095): (GenBank) Ni/Fe-hydrogenase, b-type cytochrome subunit [K03620]
- ACG873_18750: response regulator [K03413]
- ACG873_02675: PAS domain-containing sensor histidine kinase [K07716; EC 2.7.13.3]
- ACG873_06175: PAS domain-containing sensor histidine kinase [K07716; EC 2.7.13.3]
- ACG873_12855: sensor histidine kinase [K07716; EC 2.7.13.3]
- ACG873_11490: PleD family two-component system response regulator [K02488; EC 2.7.7.65]
- ACG873_05825: PAS domain-containing sensor histidine kinase [K11357; EC 2.7.13.3]
- ACG873_11495: response regulator [K11443]
- cckA (ACG873_11870): (GenBank) cell cycle histidine kinase CckA [K13587; EC 2.7.13.3]
- chpT (ACG873_18745): (GenBank) histidine phosphotransferase ChpT [K13588]
- ctrA (ACG873_18755): (GenBank) response regulator transcription factor CtrA [K13584]
- cpdR (ACG873_19370): (GenBank) cell cycle two-component system response regulator CpdR [K13589]
- dctP (ACG873_04325): (GenBank) TRAP transporter substrate-binding protein DctP [K11688]
- ACG873_04440: sialic acid TRAP transporter substrate-binding protein SiaP [K11688]
- ACG873_07980: TRAP transporter substrate-binding protein [K11688]
- ACG873_08070: substrate-binding domain-containing protein [K11688]
- ACG873_09220: TRAP transporter substrate-binding protein [K11688]
- ACG873_12365: substrate-binding domain-containing protein [K11688]
- ACG873_16630: TRAP transporter substrate-binding protein [K11688]
- ACG873_16975: TRAP transporter substrate-binding protein [K11688]
- ACG873_19725: TRAP transporter substrate-binding protein [K11688]
- ACG873_19730: TRAP transporter substrate-binding protein [K11688]
- ACG873_21105: sialic acid TRAP transporter substrate-binding protein SiaP [K11688]
- ACG873_22860: sialic acid TRAP transporter substrate-binding protein SiaP [K11688]
- ACG873_23885: TRAP transporter substrate-binding protein [K11688]
- ACG873_28385: TRAP transporter substrate-binding protein [K11688]
- ACG873_04320: TRAP transporter small permease subunit [K11689]
- ACG873_04445: TRAP transporter small permease [K11689]
- ACG873_07970: TRAP transporter small permease [K11689]
- ACG873_08075: TRAP transporter small permease [K11689]
- ACG873_09215: TRAP transporter small permease [K11689]
- ACG873_16625: TRAP transporter small permease [K11689]
- ACG873_16980: TRAP transporter small permease [K11689]
- ACG873_19715: TRAP transporter small permease subunit [K11689]
- ACG873_21100: TRAP transporter small permease [K11689]
- ACG873_22855: TRAP transporter small permease [K11689]
- ACG873_23880: TRAP transporter small permease subunit [K11689]
- ACG873_28395: TRAP transporter small permease [K11689]
- ACG873_04310: TRAP transporter large permease subunit [K11690]
- ACG873_04450: TRAP transporter large permease [K11690]
- ACG873_07975: TRAP transporter large permease [K11690]
- ACG873_09210: TRAP transporter large permease [K11690]
- ACG873_12375: TRAP transporter large permease [K11690]
- ACG873_16620: TRAP transporter large permease [K11690]
- ACG873_16985: TRAP transporter large permease [K11690]
- ACG873_19720: TRAP transporter large permease subunit [K11690]
- ACG873_21095: TRAP transporter large permease [K11690]
- ACG873_22850: TRAP transporter large permease [K11690]
- ACG873_23875: TRAP transporter large permease subunit [K11690]
- ACG873_28390: TRAP transporter large permease [K11690]
- ACG873_29040: Crp/Fnr family transcriptional regulator [K10914]
- ACG873_12445: glutaminase [K01425; EC 3.5.1.2]
- ACG873_26640: ActS/PrrB/RegB family redox-sensitive histidine kinase [K15011; EC 2.7.13.3]
- ACG873_26635: ActR/PrrA/RegA family redox response regulator transcription factor [K15012]
- petA (ACG873_18375): (GenBank) ubiquinol-cytochrome c reductase iron-sulfur subunit [K00411; EC 7.1.1.8]
- ACG873_18370: cytochrome bc complex cytochrome b subunit [K00412]
- ACG873_18365: cytochrome c1 [K00413]
- ACG873_04595: c-type cytochrome [K08738]
- ACG873_04710: c-type cytochrome [K08738]
- ACG873_28555: c-type cytochrome [K08738]
- ccoN (ACG873_03920): (GenBank) cytochrome-c oxidase, cbb3-type subunit I [K00404; EC 7.1.1.9]
- ccoO (ACG873_03925): (GenBank) cytochrome-c oxidase, cbb3-type subunit II [K00405]
- ACG873_03930: cbb3-type cytochrome oxidase subunit 3 [K00407]
- ccoP (ACG873_03935): (GenBank) cytochrome-c oxidase, cbb3-type subunit III [K00406]
- ACG873_27800: cytochrome d ubiquinol oxidase subunit II [K00426; EC 7.1.1.7]
- ACG873_01770: TolC family outer membrane protein [K12340]
- ACG873_10630: TolC family outer membrane protein [K12340]
- ACG873_00755: polysaccharide biosynthesis/export family protein [K01991]
- ACG873_01175: polysaccharide biosynthesis/export family protein [K01991]
- ACG873_08655: polysaccharide biosynthesis/export family protein [K01991]
- ACG873_23910: low molecular weight protein-tyrosine-phosphatase [K25307; EC 3.1.3.48]
- ACG873_08660: GumC family protein [K16692; EC 2.7.10.3]
- wecB (ACG873_29955): (GenBank) non-hydrolyzing UDP-N-acetylglucosamine 2-epimerase [K01791; EC 5.1.3.14]
- wecC (ACG873_29960): (GenBank) UDP-N-acetyl-D-mannosamine dehydrogenase [K02472; EC 1.1.1.336]
- ACG873_07140: glycoside hydrolase family 5 protein [K01179; EC 3.2.1.4]
